Pathway: Degradation of aromatic compounds - Comamonas kerstersii
KEGG pathway cke01220
Organism: Comamonas kerstersii (Prokaryotes > Bacteria > Betaproteobacteria > Comamonas)
Genes are placed on KEGG's reference pathway by orthology. The organism may not use every step.
Class: Pathway map

Reactions
  trans-3-Hydroxycinnamate => trans-2,3-Dihydroxycinnamate. trans-3-Hydroxycinnamate + Oxygen + NADH + H+ <=> trans-2,3-Dihydroxycinnamate + H2O + NAD+ (R06787, EC 1.14.13.127). Catalysed by 3-(3-hydroxy-phenyl)propionate hydroxylase: B5M06_13690.
  2-Hydroxy-6-ketononatrienedioate => 2-Hydroxy-2,4-pentadienoate. 2-Hydroxy-6-ketononatrienedioate + H2O <=> 2-Hydroxy-2,4-pentadienoate + Fumarate (R06789, EC 3.7.1.14). Catalysed by 2-hydroxy-6-oxonona-2,4-dienedioate hydrolase: B5M06_01055.
  p-Tolualdehyde => Toluate. p-Tolualdehyde + NADP+ + H2O <=> Toluate + NADPH + H+ (R05289, EC 1.2.1.28). Catalysed by benzaldehyde dehydrogenase (NAD): B5M06_10295.
  2-Methylbenzaldehyde => o-Toluate. 2-Methylbenzaldehyde + NADP+ + H2O <=> o-Toluate + NADPH + H+ (R05663, EC 1.2.1.28). Catalysed by benzaldehyde dehydrogenase (NAD): B5M06_10295.
  3-Methylbenzaldehyde => m-Methylbenzoate. 3-Methylbenzaldehyde + NADP+ + H2O <=> m-Methylbenzoate + NADPH + H+ (R05664, EC 1.2.1.28). Catalysed by benzaldehyde dehydrogenase (NAD): B5M06_10295.
  2-Hydroxy-5-carboxymethylmuconate semialdehyde => 5-Carboxymethyl-2-hydroxymuconate. 2-Hydroxy-5-carboxymethylmuconate semialdehyde + NAD+ + H2O <=> 5-Carboxymethyl-2-hydroxymuconate + NADH + H+ (R04418, EC 1.1.1.312). Catalysed by 2-hydroxy-4-carboxymuconate semialdehyde hemiacetal dehydrogenase: B5M06_09350.
  5-Carboxymethyl-2-hydroxymuconate <=> 5-Carboxy-2-oxohept-3-enedioate (R04379, EC 5.3.3.10). Catalysed by 5-carboxymethyl-2-hydroxymuconate isomerase: B5M06_09195.
  Benzaldehyde => Benzoate. Benzaldehyde + NAD+ + H2O <=> Benzoate + NADH + H+ (R01419, EC 1.2.1.28). Catalysed by benzaldehyde dehydrogenase (NAD): B5M06_10295.
  Succinate + 2-Hydroxy-2,4-pentadienoate => 2-Hydroxy-6-oxonona-2,4-diene-1,9-dioate. 2-Hydroxy-2,4-pentadienoate + Succinate <=> 2-Hydroxy-6-oxonona-2,4-diene-1,9-dioate + H2O (R02603, EC 3.7.1.14). Catalysed by 2-hydroxy-6-oxonona-2,4-dienedioate hydrolase: B5M06_01055.
  4-Hydroxybenzoate => 3,4-Dihydroxybenzoate. 4-Hydroxybenzoate + Oxygen + NADPH + H+ <=> 3,4-Dihydroxybenzoate + NADP+ + H2O (R01298, EC 1.14.13.2). Catalysed by p-hydroxybenzoate 3-monooxygenase: B5M06_09310.
  3-Hydroxybenzaldehyde => 3-Hydroxybenzoate. 3-Hydroxybenzaldehyde + NAD+ + H2O <=> 3-Hydroxybenzoate + NADH + H+ (R07667, EC 1.2.1.28). Catalysed by benzaldehyde dehydrogenase (NAD): B5M06_10295.
  2-Hydroxy-5-carboxymethylmuconate semialdehyde => 5-Carboxymethyl-2-hydroxymuconate. 2-Hydroxy-5-carboxymethylmuconate semialdehyde + NADP+ + H2O <=> 5-Carboxymethyl-2-hydroxymuconate + NADPH + H+ (R04419, EC 1.1.1.312). Catalysed by 2-hydroxy-4-carboxymuconate semialdehyde hemiacetal dehydrogenase: B5M06_09350.
  3-(3-Hydroxyphenyl)propanoic acid => 3-(2,3-Dihydroxyphenyl)propanoate. 3-(3-Hydroxyphenyl)propanoic acid + Oxygen + NADH + H+ <=> 3-(2,3-Dihydroxyphenyl)propanoate + H2O + NAD+ (R06786, EC 1.14.13.127). Catalysed by 3-(3-hydroxy-phenyl)propionate hydroxylase: B5M06_13690.
  1-Hydroxymethylnaphthalene => 1-Naphthaldehyde. 1-Hydroxymethylnaphthalene + NAD+ <=> 1-Naphthaldehyde + NADH + H+ (R06917, EC 1.1.1.1). Catalysed by S-(hydroxymethyl)glutathione dehydrogenase / alcohol dehydrogenase: B5M06_01225.
  (2-Naphthyl)methanol => 2-Naphthaldehyde. (2-Naphthyl)methanol + NAD+ <=> 2-Naphthaldehyde + NADH + H+ (R06927, EC 1.1.1.1). Catalysed by S-(hydroxymethyl)glutathione dehydrogenase / alcohol dehydrogenase: B5M06_01225.
